# Cardiolipin Biosynthesis CL(14:0/20:2(11Z,14Z)/22:5(4Z,7Z,10Z,13Z,16Z)/22:5(4Z,7Z,10Z,13Z,16Z)) (SMP0201827)

Organism: Homo sapiens
Category: Metabolic

## Summary
Cardiolipin (CL) is an important component of the inner mitochondrial membrane where it constitutes about 20% of the total lipid composition. It is essential for the optimal function of numerous enzymes that are involved in mitochondrial energy metabolism (Wikipedia). Cardiolipin biosynthesis occurs mainly in the mitochondria, but there also exists an alternative synthesis route for CDP-diacylglycerol that takes place in the endoplasmic reticulum. This second route may supplement this pathway. All membrane-localized enzymes are coloured dark green in the image. First, dihydroxyacetone phosphate (or glycerone phosphate) from glycolysis is used by the cytosolic enzyme glycerol-3-phosphate dehydrogenase [NAD(+)] to synthesize sn-glycerol 3-phosphate. Second, the mitochondrial outer membrane enzyme glycerol-3-phosphate acyltransferase esterifies an acyl-group to the sn-1 position of sn-glycerol 3-phosphate to form 1-acyl-sn-glycerol 3-phosphate (lysophosphatidic acid or LPA). Third, the enzyme 1-acyl-sn-glycerol-3-phosphate acyltransferase converts LPA into phosphatidic acid (PA or 1,2-diacyl-sn-glycerol 3-phosphate) by esterifying an acyl-group to the sn-2 position of the glycerol backbone. PA is then transferred to the inner mitochondrial membrane to continue cardiolipin synthesis. Fourth, magnesium-dependent phosphatidate cytidylyltransferase catalyzes the conversion of PA into CDP-diacylglycerol. Fifth, CDP-diacylglycerol--glycerol-3-phosphate 3-phosphatidyltransferase synthesizes phosphatidylglycerophosphate (PGP). Sixth, phosphatidylglycerophosphatase and protein-tyrosine phosphatase dephosphorylates PGP to form phosphatidylglycerol (PG). Last, cardiolipin synthase catalyzes the synthesis of cardiolipin by transferring a phosphatidyl group from a second CDP-diacylglycerol to PG. It requires a divalent metal cation cofactor.

## Reactions among these elements
1. Dihydroxyacetone phosphate + NADH => Glycerol 3-phosphate + NAD; catalysed by Glycerol-3-phosphate dehydrogenase [NAD(+)], cytoplasmic (GPD1)
2. Tetradecanoyl-CoA  + Glycerol 3-phosphate => Coenzyme A + LysoPA(14:0/0:0); catalysed by Glycerol-3-phosphate acyltransferase (GPAM), glycerol-3-phosphate acyltransferase
3. LysoPA(14:0/0:0) + Eicosadienoyl-CoA => Coenzyme A + PA(14:0/20:2(11Z,14Z)); catalysed by 1-Acyl-sn-glycerol-3-phosphate acyltransferase epsilon

## Proteins
Glycerol-3-phosphate dehydrogenase [NAD(+)], cytoplasmic (GPD1, P21695); 1-Acyl-sn-glycerol-3-phosphate acyltransferase epsilon (AGPAT5, Q9NUQ2); Phosphatidate cytidylyltransferase 2 (CDS2, O95674); CDP-diacylglycerol--glycerol-3-phosphate 3-phosphatidyltransferase, mitochondrial (PGS1, Q32NB8); Phosphatidylglycerophosphatase and protein-tyrosine phosphatase 1 (PTPMT1, Q8WUK0); Cardiolipin synthase (CRLS1, Q9UJA2); Glycerol-3-phosphate acyltransferase

## Genes in the diagram
GPAM

## Metabolites
CDP-DG(22:5(4Z,7Z,10Z,13Z,16Z)/22:5(4Z,7Z,10Z,13Z,16Z)); Coenzyme A; Cytidine monophosphate; Cytidine triphosphate; Dihydroxyacetone phosphate; Eicosadienoyl-CoA; Glycerol 3-phosphate; Hydrogen Ion; LysoPA(14:0/0:0); NAD; NADH; PA(14:0/20:2(11Z,14Z)); PG(16:0/16:0); Phosphate; Pyrophosphate; Tetradecanoyl-CoA ; Water

## References
PMID 16678169, PMID 21173190, PMID 22409430, PMID 16460752, PMID 24549054, PMID 7772607, PMID 14702039, PMID 17974005